Valine, leucine and isoleucine degradation in Leptospira interrogans serovar Copenhageni str. Fiocruz L1-130
Subsystem of 267671.5 (emmamglass/PATHGENN), a genome-scale metabolic model of Leptospira interrogans serovar Copenhageni str. Fiocruz L1-130. It holds 19 reactions and 33 genes.
The model file names no subsystems; reactions are grouped by the subsystem or pathway that their identifiers have in BiGG, VMH, KEGG or MetaCyc, so a group may be only a fragment of its pathway.
Gene identifiers with a prefix, such as lis:LIL_10573, appear to be sequence matches in KEGG and can belong to other species.

1. (S)-3-Hydroxyisobutyryl-CoA hydro-lyase (rxn02949_c), EC 4.2.1.17
   Methacrylyl-CoA + H2O <=> (S)-3-Hydroxyisobutyryl-CoA  (cytosol)
   Genes: lis:LIL_10573 or lil:LA_1032 or lie:LIF_A2699

2. Unsaturated Acyl-Coa Hydratase (rxn37861_c), EC 4.2.1.17
   2-methyl-3-hydroxy-butyryl-CoA <=> Tiglyl-CoA + H2O  (cytosol)
   Genes: lis:LIL_10573 or lil:LA_1032 or lie:LIF_A2699

3. Methylglutaconyl-Coa Hydratase (rxn32471_c), EC 4.2.1.18
   HMG-CoA <=> 3-Methylglutaconyl-CoA + H2O  (cytosol)
   Genes: lkm:EFP84_11195

4. Isovaleryl-Coa Dehydrogenase (rxn27956_c), EC 1.3.8.4, 1.3.99.10, 1.3.99.3
   Isovaleryl-CoA + FAD <=> FADH2 + Dimethylacryloyl-CoA  (cytosol)
   Genes: sfla:SPHFLASMR4Y_01522 or laj:A0128_11770 or lic:LIC_12551 or lkm:EFP84_15395 or lic:LIC_13281 or bsed:DN745_03645 or lil:LA_3363 or lic:LIC_10363 or lil:LA_3627 or lkm:EFP84_03675 or lic:LIC_11350 or lil:LA_1930

5. Enoyl-Coa Hydratase, 3-Hydroxyisovaleryl-Coa Forming (rxn35541_c), EC 4.2.1.17
   Dimethylacryloyl-CoA + H2O <=> 3-Hydroxyisovaleryl-CoA  (cytosol)
   Genes: lis:LIL_10573 or lil:LA_1032 or lie:LIF_A2699

6. Beta-Methylcrotonyl-Coa Carboxylase (rxn27997_c), EC 6.4.1.4
   ATP + H2CO3 + Dimethylacryloyl-CoA => ADP + Phosphate + H+ + 3-Methylglutaconyl-CoA  (cytosol)
   Genes: lie:LIF_A3045 or lil:LA_2736 or mos:AXE82_07685

7. (S)-Methylmalonate semialdehyde:NAD+ oxidoreductase (rxn32720_c), EC 1.2.1.3
   3-Oxo-2-methylpropanoate + H2O + NAD <=> Methylmalonate + NADH + 2 H+  (cytosol)
   Genes: lic:LIC_12761 or sld:T261_0279

8. (R)-Methylmalonyl-Coa Coa-Carbonylmutase (rxn20202_c), EC 5.4.99.2
   L-methylmalonyl-CoA <=> Succinyl-CoA  (cytosol)
   Genes: lic:LIC_20208 or lic:LIC_20209 or lis:LIL_20263 or pfla:Pflav_041560

9. Valine Transaminase (rxn38055_c), EC 2.6.1.42, 2.6.1.6
   2-Oxoglutarate + L-Valine <=> L-Glutamate + 3-Methyl-2-oxobutanoate  (cytosol)
   Genes: lil:LA_4360

10. Isoleucine Transaminase (rxn38053_c), EC 2.6.1.42
   L-Isoleucine + 2-Oxoglutarate <=> 3MOP + L-Glutamate  (cytosol)
   Genes: lil:LA_4360

11. BRANCHED-CHAINAMINOTRANSFERLEU-RXN (rxn38054_c), EC 2.6.1.42, 2.6.1.6, 2.6.1.67
   L-Leucine + 2-Oxoglutarate <=> 4MOP + L-Glutamate  (cytosol)
   Genes: lil:LA_4360

12. 3-methyl-2-oxobutanoate dehydrogenase, 4-Methyl-2-oxopentanoate transforming (rxn35554_c), EC 1.2.4.4
   TPP + H+ + 4MOP <=> 3-Methyl-1-hydroxybutyl-TPP + CO2  (cytosol)
   Genes: stq:Spith_2022

13. 3-methyl-2-oxobutanoate dehydrogenase, 3-Methyl-2-oxopentanoate transforming (rxn35553_c), EC 1.2.4.4
   TPP + H+ + 3MOP <=> 2-Methyl-1-hydroxybutyl-TPP + CO2  (cytosol)
   Genes: stq:Spith_2022

14. 3-methyl-2-oxobutanoate dehydrogenase (rxn35549_c), EC 1.2.4.4
   TPP + H+ + 3-Methyl-2-oxobutanoate <=> CO2 + 2-Methyl-1-hydroxypropyl-TPP  (cytosol)
   Genes: stq:Spith_2022

15. 3-methyl-2-oxobutanoate dehydrogenase, 2-Methyl-1-hydroxypropyl-ThPP transforming (rxn35551_c), EC 1.2.4.4
   2-Methyl-1-hydroxypropyl-TPP + Lipoamide <=> TPP + S-(2-Methylpropionyl)-dihydrolipoamide  (cytosol)
   Genes: stq:Spith_2022

16. Dihydrolipoyllysine-Residue (2-Methylpropanoyl)Transferase, Isobutyryl-Coa Forming (rxn35538_c), EC 2.3.1.168
   S-(2-Methylpropionyl)-dihydrolipoamide + CoA <=> Isobutyryl-CoA + Dihydrolipoamide  (cytosol)
   Genes: efv:CHH26_09260

17. 3-Hydroxy-2-methylpropanoate:NAD+ oxidoreductase (rxn35544_c), EC 1.1.1.31, 1.1.1.35
   (2R)-3-hydroxy-2-methylpropanoate + NAD <=> (2S)-2-methyl-3-oxopropanoate + NADH + H+  (cytosol)
   Genes: vbr:A6E01_18825 or lic:LIC_11860

18. Acetyl-Coa C-Acyltransferase (rxn33120_c), EC 2.3.1.16, 2.3.1.9
   2-Methylacetoacetyl-CoA + CoA <=> Acetyl-CoA + Propionyl-CoA  (cytosol)
   Genes: lic:LIC_13279 or lil:LA_2689

19. Propionyl-Coa Carboxylase (rxn20619_c), EC 6.4.1.3
   ATP + Propionyl-CoA + H2CO3 => D-methylmalonyl-CoA + ADP + Phosphate + H+  (cytosol)
   Genes: ecn:Ecaj_0437

Genes: lis:LIL_10573, lil:LA_1032, lie:LIF_A2699, lkm:EFP84_11195, sfla:SPHFLASMR4Y_01522, laj:A0128_11770, lic:LIC_12551, lkm:EFP84_15395, lic:LIC_13281, bsed:DN745_03645, lil:LA_3363, lic:LIC_10363, lil:LA_3627, lkm:EFP84_03675, lic:LIC_11350, lil:LA_1930, lic:LIC_12761, sld:T261_0279, lic:LIC_20208, lic:LIC_20209, lis:LIL_20263, pfla:Pflav_041560, lie:LIF_A3045, lil:LA_2736, mos:AXE82_07685, lil:LA_4360, vbr:A6E01_18825, lic:LIC_11860, efv:CHH26_09260, lic:LIC_13279, lil:LA_2689, ecn:Ecaj_0437, stq:Spith_2022